One subsystem of . (ModelSEED/MicrobiomeNotebooks), a genome-scale metabolic model of Hungatella hathewayi DSM 13479: 26 reactions and 51 genes.
The model file names no subsystems; reactions are grouped by the subsystem or pathway that their identifiers have in BiGG, VMH, KEGG or MetaCyc, so a group may be only a fragment of its pathway.

reaction | equation | compartment | EC | gene rule | PMID
UTP:D-Tagatose 6-phosphate 1-phosphotransferase | UTP + D-Tagatose 6-phosphate → UDP + H+ + D-Tagatose 1,6-biphosphate | cytosol | 2.7.1.11 | AJJCMD_01865 or AJJCMD_16710 or AJJCMD_20430 or AJJCMD_21240 or AJJCMD_22220 | -
ATP:D-tagatose-6-phosphate 1-phosphotransferase | ATP + D-Tagatose 6-phosphate ⇌ ADP + H+ + D-Tagatose 1,6-biphosphate | cytosol | 2.7.1.11, 2.7.1.144, 2.7.1.56 | AJJCMD_01865 or AJJCMD_16710 or AJJCMD_20430 or AJJCMD_21240 or AJJCMD_22220 or AJJCMD_16110 | -
ITP:D-Tagatose 6-phosphate 1-phosphotransferase | ITP + D-Tagatose 6-phosphate ⇌ H+ + IDP + D-Tagatose 1,6-biphosphate | cytosol | 2.7.1.11 | AJJCMD_01865 or AJJCMD_16710 or AJJCMD_20430 or AJJCMD_21240 or AJJCMD_22220 | -
D-tagatose 1,6-bisphosphate D-glyceraldehyde-3-phosphate-lyase (glycerone-phosphate-forming) | D-Tagatose 1,6-biphosphate ⇌ Glycerone-phosphate + Glyceraldehyde3-phosphate | cytosol | 4.1.2.40 | AJJCMD_00345 | -
3-O-alpha-D-Galactosyl-1D-myo-inositol galactohydrolase | H2O + Galactinol ⇌ Galactose + L-Inositol | cytosol | 3.2.1.22 | AJJCMD_01545 or AJJCMD_02205 or AJJCMD_08435 or AJJCMD_21955 or AJJCMD_23720 or AJJCMD_26160 | -
Epimelibiose galactohydrolase | H2O + Epimelibiose ⇌ Galactose + D-Mannose | cytosol | 3.2.1.22 | AJJCMD_01545 or AJJCMD_02205 or AJJCMD_08435 or AJJCMD_21955 or AJJCMD_23720 or AJJCMD_26160 | -
melibiose galactohydrolase | H2O + Melibiose ⇌ D-Glucose + Galactose | cytosol | 3.2.1.22 | AJJCMD_01545 or AJJCMD_02205 or AJJCMD_08435 or AJJCMD_21955 or AJJCMD_23720 or AJJCMD_26160 | -
Galactosylglycerol galactohydrolase | H2O + Galactosylglycerol ⇌ Glycerol + Galactose | cytosol | 3.2.1.22 | AJJCMD_01545 or AJJCMD_02205 or AJJCMD_08435 or AJJCMD_21955 or AJJCMD_23720 or AJJCMD_26160 | -
ATP:D-galactose 1-phosphotransferase | ATP + Galactose → ADP + H+ + D-Galactose 1-phosphate | cytosol | 2.7.1.6 | AJJCMD_22995 | -
UTP:alpha-D-galactose-1-phosphate uridylyltransferase | UTP + D-Galactose 1-phosphate → PPi + UDP-galactose | cytosol | 2.7.7.10 | AJJCMD_15525 | -
UDPglucose 4-epimerase | UDP-glucose ⇌ UDP-galactose | cytosol | 5.1.3.2 | AJJCMD_03400 or AJJCMD_04160 or AJJCMD_04170 or AJJCMD_13660 or AJJCMD_19395 or AJJCMD_27320 or AJJCMD_28930 | -
UDP-D-galactopyranose furanomutase | UDP-galactose ⇌ UDP-D-galacto-1,4-furanose | cytosol | 5.4.99.9 | AJJCMD_16220 or AJJCMD_27475 | -
UDPglucose:alpha-D-galactose-1-phosphate uridylyltransferase | UDP-glucose + D-Galactose 1-phosphate ⇌ UDP-galactose + Glucose-1-phosphate | cytosol | 2.7.7.12 | AJJCMD_15525 | -
ATP:D-galactose 1-phosphotransferase | ATP + alpha-D-Galactose ⇌ ADP + H+ + D-Galactose 1-phosphate | cytosol | 2.7.1.6 | AJJCMD_22995 | -
Melibiitol galactohydrolase | H2O + Melibiitol ⇌ Galactose + Sorbitol | cytosol | 3.2.1.22 | AJJCMD_01545 or AJJCMD_02205 or AJJCMD_08435 or AJJCMD_21955 or AJJCMD_23720 or AJJCMD_26160 | -
D-galactose 1-epimerase | Galactose ⇌ alpha-D-Galactose | cytosol | - | AJJCMD_13870 or AJJCMD_20135 or AJJCMD_22295 or AJJCMD_28270 or AJJCMD_28460 | -
Lactose galactohydrolase | H2O + LACT ⇌ Galactose + ALPHA-D-GLUCOSE | cytosol | 3.2.1.108, 3.2.1.23 | AJJCMD_00430 or AJJCMD_04915 or AJJCMD_06005 or AJJCMD_07525 or AJJCMD_10500 or AJJCMD_16450 or AJJCMD_17555 or AJJCMD_18305 or AJJCMD_18310 or AJJCMD_18355 or AJJCMD_25060 or AJJCMD_25435 or AJJCMD_27910 or AJJCMD_29045 or AJJCMD_30130 | -
CTP:D-Tagatose 6-phosphate 1-phosphotransferase | CTP + D-Tagatose 6-phosphate → H+ + CDP + D-Tagatose 1,6-biphosphate | cytosol | 2.7.1.11 | AJJCMD_01865 or AJJCMD_16710 or AJJCMD_20430 or AJJCMD_21240 or AJJCMD_22220 | -
Stachyose fructohydrolase | H2O + Stachyose ⇌ D-Fructose + Manninotriose | cytosol | 3.2.1.26 | AJJCMD_00165 or AJJCMD_17070 or AJJCMD_25095 | -
rxn03838 | H2O + Manninotriose → Galactose + Melibiose | cytosol | 3.2.1.22 | AJJCMD_01545 or AJJCMD_02205 or AJJCMD_08435 or AJJCMD_21955 or AJJCMD_23720 or AJJCMD_26160 | -
D-Galactonate hydro-lyase | D-Galactonate → H2O + 2-Dehydro-3-deoxy-D-galactonate | cytosol | 4.2.1.6 | AJJCMD_25340 | -
N-Acetyl-D-galactosamine 6-phosphate amidohydrolase | H2O + N-Acetyl-D-galactosamine 6-phosphate ⇌ Acetate + D-Galactosamine 6-phosphate | cytosol | 3.5.1.25 | AJJCMD_02630 or AJJCMD_16140 or AJJCMD_22205 | -
a-galactosidase (stachyose) | H2O + Stachyose → Galactose + Melitose | cytosol | 3.2.1.22 | AJJCMD_01545 or AJJCMD_02205 or AJJCMD_08435 or AJJCMD_21955 or AJJCMD_23720 or AJJCMD_26160 | -
Raffinose galactohydrolase | H2O + Melitose → Sucrose + Galactose | cytosol | 3.2.1.22 | AJJCMD_01545 or AJJCMD_02205 or AJJCMD_08435 or AJJCMD_21955 or AJJCMD_23720 or AJJCMD_26160 | -
sucrose glucohydrolase | H2O + Sucrose → D-Glucose + D-Fructose | cytosol | 3.2.1.10, 3.2.1.20, 3.2.1.48 | AJJCMD_00165 or AJJCMD_17070 or AJJCMD_25095 | -
Raffinose fructohydrolase | H2O + Melitose → D-Fructose + Melibiose | cytosol | 3.2.1.26 | AJJCMD_00165 or AJJCMD_17070 or AJJCMD_25095 | -

Subsystem: Galactose metabolism